155615.5 (emmamglass/PATHGENN): Chloroalkane and chloroalkene degradation
Organism: Fusobacterium nucleatum
3 reactions and 2 genes.
The model file names no subsystems; reactions are grouped by the subsystem or pathway that their identifiers have in BiGG, VMH, KEGG or MetaCyc, so a group may be only a fragment of its pathway.
Gene identifiers with a prefix, such as dwd:DSCW_30950, appear to be sequence matches in KEGG and can belong to other species.

- Ethyne + H2O + ATP + H+ + Reducedferredoxin <-> Ethylene + ADP + Phosphate + Oxidizedferredoxin in the cytosol. Reduced Ferredoxin:Acetylene Oxidoreductase (Atp-Hydrolysing) (EC 1.18.6.1), encoded by dwd:DSCW_30950.
- cis-3-Chloroallyl aldehyde + H2O -> cis-3-Chloroacrylic acid + 3 H+ in the cytosol. rxn06890 (EC 1.2.1.3), encoded by fnt:HMPREF0405_01251.
- 2-Chloroethanal + H2O + NAD <-> Chloroacetic acid + NADH + 2 H+ in the cytosol. Chloroacetaldehyde:NAD+ oxidoreductase (EC 1.2.1.-, 1.2.1.3), encoded by fnt:HMPREF0405_01251.